iPfu, Genome-scale metabolic model of Pyrococcus furiosus Strain DSM 3638 (zhanglab/GEM-iPfu): "Polyamine biosynthesis"
Organism: an organism or community that the file does not name
10 reactions and 5 genes.

1. Pyruvoyl-dependent arginine decarboxylase (ArgDC) (R00566), EC 4.1.1.19
   L-Arginine (Arg-L) → CO2 + Agmatine  (cytosol)
   Genes: PF1623
   Evidence: PMID 18702616

2. Agmatine amidinohydrolase (Agmatinase) (R01157), EC 3.5.3.11
   H2O + Agmatine → Urea + Putrescine  (cytosol)
   Genes: PF1957

3. S-adenosylmethioninamine:putrescine 3-aminopropyltransferase, Spermidine synthase (Spsyn) (R01920_H), EC 2.5.1.16
   Putrescine + S-Adenosylmethioninamine → Proton (H+) + 5-Methylthioadenosine + Spermidine  (cytosol)
   Genes: PF0127
   Evidence: PMID 11297011

4. Pyruvoyl-dependent S-adenosylmethionine decarboxylase proenzyme (AMDC) (R00178), EC 4.1.1.50
   S-Adenosyl-L-methionine (SAM) + Proton (H+) → CO2 + S-Adenosylmethioninamine  (cytosol)
   Genes: PF1930
   Evidence: PMID 11297011

5. S-adenosylmethioninamine:spermidine 3-aminopropyltransferase, Spermidine synthase (Spsyn) (R02869_H), EC 2.5.1.22
   Spermidine + S-Adenosylmethioninamine → Proton (H+) + 5-Methylthioadenosine + Spermine  (cytosol)
   Genes: PF0127
   Evidence: PMID 24610711

6. S-adenosyl 3-(methylthio)propylamine:agmatine 3-aminopropyl transferase (ACAPT) (R10338_H), EC 2.5.1.104
   Agmatine + S-Adenosylmethioninamine → Proton (H+) + 5-Methylthioadenosine + N1-(3-Aminopropyl)agmatine  (cytosol)
   Genes: PF0127
   Evidence: PMID 17545282, 24610711
   Note: "This enzyme also named as agmatine aminopropyl transferase (ACAPT), when it first characterized in Pyrococcus furiosus (pmid:17545282); The substrates for this enzyme were then expanded in Thermococcus kodakarensis (pmid:24610711)."

7. N1-aminopropylagmatine amidinohydrolase, Agmatinase (R10347), EC 3.5.3.24
   H2O + N1-(3-Aminopropyl)agmatine → Urea + Spermidine  (cytosol)
   Genes: PF1957
   Evidence: PMID 24610711

8. S-adenosyl 3-(methylthio)propylamine:spermidine 3-aminopropyltransferase (N4-aminopropylspermidine synthesizing) (R11159_H), EC 2.5.1.128
   Spermidine + S-Adenosylmethioninamine → Proton (H+) + 5-Methylthioadenosine + N4-Aminopropylspermidine  (cytosol)
   Genes: PF1111
   Evidence: PMID 24610711

9. S-adenosyl 3-(methylthio)propylamine:N4-aminopropylspermidine 3-aminopropyltransferase [N4-bis(aminopropyl)spermidine synthesizing] (R11160), EC 2.5.1.128
   S-Adenosylmethioninamine + N4-Aminopropylspermidine → 5-Methylthioadenosine + N4-Bis(aminopropyl)spermidine  (cytosol)
   Genes: PF1111
   Evidence: PMID 24610711

10. polyamine biosynthesis (polyas)
   Spermidine ⇌ Polyamine  (cytosol)
   Evidence: PMID 11297011